bigg_universe (cdanielmachado/carveme): Transport, Mitochondrial (part 2 of 3)
Organism: an organism or community that the file does not name
580 reactions.
The model file names no subsystems; reactions are grouped by the subsystem or pathway that their identifiers have in BiGG, VMH, KEGG or MetaCyc, so a group may be only a fragment of its pathway.

reaction | equation | compartment | EC | gene rule | PMID
CE2176tm: Transport of 3-Methoxy-Tyrosine into Mitochondrial | 3-O-methyldopa [cytosol] ⇌ 3-O-methyldopa [mitochondria] | several | - | - | -
CE4968tm: Isovalerylglycine Transport, Mitochondrial | Isovalerylglycine [mitochondria] ⇌ Isovalerylglycine [cytosol] | several | - | - | -
CE4970tm: 2-Methylbutyrylglycine Transport, Mitochondrial | 2-methylbutyrylglycine [mitochondria] ⇌ 2-methylbutyrylglycine [cytosol] | several | - | - | -
CHLtm: Choline transport via diffusion (cytosol to mitochondria) | Choline [cytosol] ⇌ Choline [mitochondria] | several | - | - | -
CHSTEROLt1: Cholesterol intracellular transport | Chsterol c [lysosome] ⇌ Chsterol c [mitochondria] | several | - | - | -
CHSTEROLt2: Cholesterol intracellular transport | Chsterol c [endoplasmic reticulum] ⇌ Chsterol c [mitochondria] | several | - | - | -
CHSTEROLt3: Cholesterol intracellular transport | Chsterol c [cytosol] ⇌ Chsterol c [mitochondria] | several | - | - | -
CMPtm: CMP transport, mitochondria | CMP [cytosol] ⇌ CMP [mitochondria] | several | - | - | -
CO2tm: CO2 transport  diffusion   mitochondrial | CO2 [cytosol] ⇌ CO2 [mitochondria] | several | - | - | -
COAtim: CoA transporter  mitochondrial   irreversible | CoA [cytosol] ⇌ CoA [mitochondria] | several | - | - | -
CRTSLtm: Cortisol intracellular transport | Crtsl c [cytosol] ⇌ Crtsl c [mitochondria] | several | - | - | -
CRTSTRNtm: Corticosterone intracellular transport | Corticosterone [cytosol] ⇌ Corticosterone [mitochondria] | several | - | - | -
CTPtm: CTPCMP antiport | CMP [mitochondria] + CTP [cytosol] + 2 H+ [cytosol] ⇌ CMP [cytosol] + CTP [mitochondria] + 2 H+ [mitochondria] | several | - | - | -
CYANtm: Cyanide transport via diffusion (mitochondrial) | Hydrogen cyanide [cytosol] ⇌ Hydrogen cyanide [mitochondria] | several | - | - | -
CYTDtm: Cytidine facilated transport in mitochondria | Cytidine [cytosol] ⇌ Cytidine [mitochondria] | several | - | - | -
DATPtm_cho: Transport of dATP into mitochondria | DATP [cytosol] ⇌ DATP [mitochondria] | several | - | - | -
DNDPt1m: DATP transport via ADP antiport | ADP [mitochondria] + DATP [cytosol] ⇌ ADP [cytosol] + DATP [mitochondria] | several | - | - | -
DNDPt2m: DATP transport via ATP antiport | ATP [mitochondria] + DATP [cytosol] ⇌ ATP [cytosol] + DATP [mitochondria] | several | - | - | -
DNDPt3m: DATP transport via dCDP antiport | DATP [cytosol] + DCDP [mitochondria] ⇌ DATP [mitochondria] + DCDP [cytosol] | several | - | - | -
DNDPt4m: DATP transport via dUDP antiport | DATP [cytosol] + DUDP [mitochondria] ⇌ DATP [mitochondria] + DUDP [cytosol] | several | - | - | -
DNDPt5m: DATP transport via dTDP antiport | DATP [cytosol] + DTDP [mitochondria] ⇌ DATP [mitochondria] + DTDP [cytosol] | several | - | - | -
DNDPt6m: DATP transport via dGDP antiport | DATP [cytosol] + DGDP [mitochondria] ⇌ DATP [mitochondria] + DGDP [cytosol] | several | - | - | -
DNDPt7m: Deoxynucleotide carrier (datp), mitochondrial | DADP [mitochondria] + DATP [cytosol] ⇌ DADP [cytosol] + DATP [mitochondria] | several | - | - | -
DNDPt10m: DADP transport via dCDP antiport | DADP [cytosol] + DCDP [mitochondria] ⇌ DADP [mitochondria] + DCDP [cytosol] | several | - | - | -
DNDPt11m: DADP transport via dGDP antiport | DADP [cytosol] + DGDP [mitochondria] ⇌ DADP [mitochondria] + DGDP [cytosol] | several | - | - | -
DNDPt12m: DADP transport via ADP antiport | ADP [mitochondria] + DADP [cytosol] ⇌ ADP [cytosol] + DADP [mitochondria] | several | - | - | -
DNDPt13m: DADP transport via ATP antiport | ATP [mitochondria] + DADP [cytosol] ⇌ ATP [cytosol] + DADP [mitochondria] | several | - | - | -
DNDPt16m: DUDP transport via dADP antiport | DADP [mitochondria] + DUDP [cytosol] ⇌ DADP [cytosol] + DUDP [mitochondria] | several | - | - | -
DNDPt24m: DTDP transport via dADP antiport | DADP [mitochondria] + DTDP [cytosol] ⇌ DADP [cytosol] + DTDP [mitochondria] | several | - | - | -
DNDPt29m: DCDP transport via dADP antiport | DADP [mitochondria] + DCDP [cytosol] ⇌ DADP [cytosol] + DCDP [mitochondria] | several | - | - | -
DNDPt35m: DGDP transport via dADP antiport | DADP [mitochondria] + DGDP [cytosol] ⇌ DADP [cytosol] + DGDP [mitochondria] | several | - | - | -
DNDPt40m: DUTP transport via dADP antiport | DADP [mitochondria] + DUTP [cytosol] ⇌ DADP [cytosol] + DUTP [mitochondria] | several | - | - | -
DNDPt49m: DTTP transport via dADP antiport | DADP [mitochondria] + DTTP [cytosol] ⇌ DADP [cytosol] + DTTP [mitochondria] | several | - | - | -
DNDPt54m: DCTP transport via dADP antiport | DADP [mitochondria] + DCTP [cytosol] ⇌ DADP [cytosol] + DCTP [mitochondria] | several | - | - | -
DNDPt59m: DGTP transport via dADP antiport | DADP [mitochondria] + DGTP [cytosol] ⇌ DADP [cytosol] + DGTP [mitochondria] | several | - | - | -
DNDPt8m: DADP transport via dUDP antiport | DADP [cytosol] + DUDP [mitochondria] ⇌ DADP [mitochondria] + DUDP [cytosol] | several | - | - | -
DNDPt9m: DADP transport via dTDP antiport | DADP [cytosol] + DTDP [mitochondria] ⇌ DADP [mitochondria] + DTDP [cytosol] | several | - | - | -
DNDPt14m: DUDP transport via dTDP antiport | DTDP [mitochondria] + DUDP [cytosol] ⇌ DTDP [cytosol] + DUDP [mitochondria] | several | - | - | -
DNDPt20m: DTDP transport via ATP antiport | ATP [mitochondria] + DTDP [cytosol] ⇌ ATP [cytosol] + DTDP [mitochondria] | several | - | - | -
DNDPt21m: DTDP transport via ADP antiport | ADP [mitochondria] + DTDP [cytosol] ⇌ ADP [cytosol] + DTDP [mitochondria] | several | - | - | -
DNDPt22m: DTDP transport via dUDP antiport | DTDP [cytosol] + DUDP [mitochondria] ⇌ DTDP [mitochondria] + DUDP [cytosol] | several | - | - | -
DNDPt23m: DTDP transport via dGTP antiport | DGDP [mitochondria] + DTDP [cytosol] ⇌ DGDP [cytosol] + DTDP [mitochondria] | several | - | - | -
DNDPt15m: DUDP transport via dGDP antiport | DGDP [mitochondria] + DUDP [cytosol] ⇌ DGDP [cytosol] + DUDP [mitochondria] | several | - | - | -
DNDPt28m: DCDP transport via dGDP antiport | DCDP [cytosol] + DGDP [mitochondria] ⇌ DCDP [mitochondria] + DGDP [cytosol] | several | - | - | -
DNDPt17m: DUDP transport via dCDP antiport | DCDP [mitochondria] + DUDP [cytosol] ⇌ DCDP [cytosol] + DUDP [mitochondria] | several | - | - | -
DNDPt25m: DTDP transport via dCDP antiport | DCDP [mitochondria] + DTDP [cytosol] ⇌ DCDP [cytosol] + DTDP [mitochondria] | several | - | - | -
DNDPt26m: DCDP transport via dUDP antiport | DCDP [cytosol] + DUDP [mitochondria] ⇌ DCDP [mitochondria] + DUDP [cytosol] | several | - | - | -
DNDPt27m: DCDP transport via dTDP antiport | DCDP [cytosol] + DTDP [mitochondria] ⇌ DCDP [mitochondria] + DTDP [cytosol] | several | - | - | -
DNDPt30m: DCDP transport via ADP antiport | ADP [mitochondria] + DCDP [cytosol] ⇌ ADP [cytosol] + DCDP [mitochondria] | several | - | - | -
DNDPt31m: DCDP transport via ATP antiport | ATP [mitochondria] + DCDP [cytosol] ⇌ ATP [cytosol] + DCDP [mitochondria] | several | - | - | -
DNDPt36m: DGDP transport via dCDP antiport | DCDP [mitochondria] + DGDP [cytosol] ⇌ DCDP [cytosol] + DGDP [mitochondria] | several | - | - | -
DNDPt41m: DUTP transport via dCDP antiport | DCDP [mitochondria] + DUTP [cytosol] ⇌ DCDP [cytosol] + DUTP [mitochondria] | several | - | - | -
DNDPt50m: DTTP transport via dCDP antiport | DCDP [mitochondria] + DTTP [cytosol] ⇌ DCDP [cytosol] + DTTP [mitochondria] | several | - | - | -
DNDPt51m: Deoxynucleotide carrier (dctp), mitochondrial | DCDP [mitochondria] + DCTP [cytosol] ⇌ DCDP [cytosol] + DCTP [mitochondria] | several | - | - | -
DNDPt63m: DGTP transport via dCDP antiport | DCDP [mitochondria] + DGTP [cytosol] ⇌ DCDP [cytosol] + DGTP [mitochondria] | several | - | - | -
DGTPtm_cho: Transport of dGTP into mitochondria | DGTP [cytosol] ⇌ DGTP [mitochondria] | several | - | - | -
DNDPt57m: DGTP transport via ATP antiport | ATP [mitochondria] + DGTP [cytosol] ⇌ ATP [cytosol] + DGTP [mitochondria] | several | - | - | -
DNDPt58m: DGTP transport via ADP antiport | ADP [mitochondria] + DGTP [cytosol] ⇌ ADP [cytosol] + DGTP [mitochondria] | several | - | - | -
DNDPt60m: DGTP transport via dUDP antiport | DGTP [cytosol] + DUDP [mitochondria] ⇌ DGTP [mitochondria] + DUDP [cytosol] | several | - | - | -
DNDPt61m: DGTP transport via dTDP antiport | DGTP [cytosol] + DTDP [mitochondria] ⇌ DGTP [mitochondria] + DTDP [cytosol] | several | - | - | -
DNDPt62m: DGTP transport via dGDP antiport | DGDP [mitochondria] + DGTP [cytosol] ⇌ DGDP [cytosol] + DGTP [mitochondria] | several | - | - | -
DNDPt32m: DGDP transport via ATP antiport | ATP [mitochondria] + DGDP [cytosol] ⇌ ATP [cytosol] + DGDP [mitochondria] | several | - | - | -
DNDPt33m: DGDP transport via dUDP antiport | DGDP [cytosol] + DUDP [mitochondria] ⇌ DGDP [mitochondria] + DUDP [cytosol] | several | - | - | -
DNDPt34m: DGDP transport via dTDP antiport | DGDP [cytosol] + DTDP [mitochondria] ⇌ DGDP [mitochondria] + DTDP [cytosol] | several | - | - | -
DNDPt39m: DUTP transport via dGDP antiport | DGDP [mitochondria] + DUTP [cytosol] ⇌ DGDP [cytosol] + DUTP [mitochondria] | several | - | - | -
DNDPt48m: DTTP transport via dGDP antiport | DGDP [mitochondria] + DTTP [cytosol] ⇌ DGDP [cytosol] + DTTP [mitochondria] | several | - | - | -
DNDPt53m: DCTP transport via dGDP antiport | DCTP [cytosol] + DGDP [mitochondria] ⇌ DCTP [mitochondria] + DGDP [cytosol] | several | - | - | -
DCTPtm_cho: Transport of dCTP into mitochondria | DCTP [cytosol] ⇌ DCTP [mitochondria] | several | - | - | -
DNDPt52m: DCTP transport via dUDP antiport | DCTP [cytosol] + DUDP [mitochondria] ⇌ DCTP [mitochondria] + DUDP [cytosol] | several | - | - | -
DNDPt55m: DCTP transport via ADP antiport | ADP [mitochondria] + DCTP [cytosol] ⇌ ADP [cytosol] + DCTP [mitochondria] | several | - | - | -
DNDPt56m: DCTP transport via ATP antiport | ATP [mitochondria] + DCTP [cytosol] ⇌ ATP [cytosol] + DCTP [mitochondria] | several | - | - | -
DNDPt18m: DUDP transport via ADP antiport | ADP [mitochondria] + DUDP [cytosol] ⇌ ADP [cytosol] + DUDP [mitochondria] | several | - | - | -
DNDPt19m: DUDP transport via ATP antiport | ATP [mitochondria] + DUDP [cytosol] ⇌ ATP [cytosol] + DUDP [mitochondria] | several | - | - | -
DNDPt38m: DUTP transport via dUDP antiport | DUDP [mitochondria] + DUTP [cytosol] ⇌ DUDP [cytosol] + DUTP [mitochondria] | several | - | - | -
DNDPt46m: DTTP transport via dUDP antiport | DTTP [cytosol] + DUDP [mitochondria] ⇌ DTTP [mitochondria] + DUDP [cytosol] | several | - | - | -
DNDPt44m: DTTP transport via ATP antiport | ATP [mitochondria] + DTTP [cytosol] ⇌ ATP [cytosol] + DTTP [mitochondria] | several | - | - | -
DNDPt45m: DTTP transport via ADP antiport | ADP [mitochondria] + DTTP [cytosol] ⇌ ADP [cytosol] + DTTP [mitochondria] | several | - | - | -
DNDPt47m: Deoxynucleotide carrier (dttp), mitochondrial | DTDP [mitochondria] + DTTP [cytosol] ⇌ DTDP [cytosol] + DTTP [mitochondria] | several | - | - | -
DNDPt37m: DUTP transport via dTDP antiport | DTDP [mitochondria] + DUTP [cytosol] ⇌ DTDP [cytosol] + DUTP [mitochondria] | several | - | - | -
DNDPt42m: DUTP transport via ADP antiport | ADP [mitochondria] + DUTP [cytosol] ⇌ ADP [cytosol] + DUTP [mitochondria] | several | - | - | -
DNDPt43m: DUTP transport via ATP antiport | ATP [mitochondria] + DUTP [cytosol] ⇌ ATP [cytosol] + DUTP [mitochondria] | several | - | - | -
DTTPtm_cho: Transport of dTTP into mitochondria | DTTP [cytosol] ⇌ DTTP [mitochondria] | several | - | - | -
r2425: Mitochondrial Carrier (MC) TCDB:2.A.29.16.1 | ADP [mitochondria] + DGDP [cytosol] ⇌ ADP [cytosol] + DGDP [mitochondria] | several | - | - | -
DCMPtm | DCMP [mitochondria] ⇌ DCMP [cytosol] | several | - | - | -
DCYTtm: Deoxycytidine facilated transport in mitochondria | Deoxycytidine [cytosol] ⇌ Deoxycytidine [mitochondria] | several | - | - | -
DECDPtm: Lipid, flip-flop intracellular transport | All trans Decaprenyl diphosphate [cytosol] ⇌ All trans Decaprenyl diphosphate [mitochondria] | several | - | - | -
DGSNtm: Deoyguanosine transport in mitochondria | Deoxyguanosine [cytosol] ⇌ Deoxyguanosine [mitochondria] | several | - | - | -
DHAPtm: Dihydroxyacetone phosphate transport  mitochondrial | Dihydroxyacetone phosphate [mitochondria] ⇌ Dihydroxyacetone phosphate [cytosol] | several | - | - | -
DHDASCBtm: Dehydroascorbate transport in mitochondria | Dehydroascorbate [cytosol] ⇌ Dehydroascorbate [mitochondria] | several | - | - | -
DHFtm: Dihydrofolate reversible mitochondrial transport | 7,8-Dihydrofolate [cytosol] ⇌ 7,8-Dihydrofolate [mitochondria] | several | - | - | -
DHNPTtm: Dhnpt mitochondrial transport | Dihydroneopterin [cytosol] ⇌ Dihydroneopterin [mitochondria] | several | 5.1.99. | - | -
DHPTtm: Dihydropteroate mitochondrial transport via diffusion | Dihydropteroate [cytosol] ⇌ Dihydropteroate [mitochondria] | several | - | - | -
DMGtm: Dimethylglycine transport via diffusion (cytosol to mitochondria) | N,N-Dimethylglycine [cytosol] ⇌ N,N-Dimethylglycine [mitochondria] | several | - | - | -
E4HGLUtm: L erythro 4 hydroxyglutamate mitochondrial transport via diffusion | L erythro 4 Hydroxyglutamate [cytosol] ⇌ L erythro 4 Hydroxyglutamate [mitochondria] | several | - | - | -
E4Ptm: D erythrose 4 phosphate mtiochondrial transport via diffusion | D-Erythrose 4-phosphate [cytosol] ⇌ D-Erythrose 4-phosphate [mitochondria] | several | - | - | -
ETOHtm: Ethanol transport to mitochondria  diffusion | Ethanol [cytosol] ⇌ Ethanol [mitochondria] | several | - | - | -
FA120ACPtm: Fatty acyl ACP mitochondrial transport | Dodecanoyl-ACP (n-C12:0ACP) [mitochondria] ⇌ Dodecanoyl-ACP (n-C12:0ACP) [cytosol] | several | - | - | -
FA140ACPtm: Fatty acyl ACP mitochondrial transport | Myristoyl-ACP (n-C14:0ACP) [mitochondria] ⇌ Myristoyl-ACP (n-C14:0ACP) [cytosol] | several | - | - | -
FA141ACPtm: Fatty acyl ACP mitochondrial transport | Cis-tetradec-7-enoyl-[acyl-carrier protein] (n-C14:1) [mitochondria] ⇌ Cis-tetradec-7-enoyl-[acyl-carrier protein] (n-C14:1) [cytosol] | several | - | - | -
FA160ACPtm: Fatty acyl ACP mitochondrial transport | Palmitoyl-ACP (n-C16:0ACP) [mitochondria] ⇌ Palmitoyl-ACP (n-C16:0ACP) [cytosol] | several | - | - | -
FA161ACPtm: Fatty acyl ACP mitochondrial transport | Cis-hexadec-9-enoyl-[acyl-carrier protein] (n-C16:1) [mitochondria] ⇌ Cis-hexadec-9-enoyl-[acyl-carrier protein] (n-C16:1) [cytosol] | several | - | - | -
FA180ACPtm: Fatty acyl ACP mitochondrial transport | Octadecanoyl-ACP (n-C18:0ACP) [mitochondria] ⇌ Octadecanoyl-ACP (n-C18:0ACP) [cytosol] | several | - | - | -
FA181ACPtm: Fatty acyl ACP mitochondrial transport | Cis-octadec-11-enoyl-[acyl-carrier protein] (n-C18:1) [mitochondria] ⇌ Cis-octadec-11-enoyl-[acyl-carrier protein] (n-C18:1) [cytosol] | several | - | - | -
FA182ACPtm: Fatty acyl ACP mitochondrial transport | Octadecynoyl ACP n C182ACP C29H51N2O8PRS [mitochondria] ⇌ Octadecynoyl ACP n C182ACP C29H51N2O8PRS [cytosol] | several | - | - | -
FA40COAtm: Butanoyl-CoA transport (mitochondria) | Butanoyl-CoA [cytosol] ⇌ Butanoyl-CoA [mitochondria] | several | - | - | -
FADFMNtm: FADFMN antiport | FAD [cytosol] + FMN C17H19N4O9P [mitochondria] ⇌ FAD [mitochondria] + FMN C17H19N4O9P [cytosol] | several | - | - | -
FALDtm: Formaldehyde transport via diffusion (mitochondrial) | Formaldehyde [mitochondria] ⇌ Formaldehyde [cytosol] | several | - | - | -
FORtm: Formate mitochondrial transport | Formate [mitochondria] ⇌ Formate [cytosol] | several | - | - | -
FRDPtm: Farnesyl diphosphate transport  mitochondrial | Farnesyl diphosphate [cytosol] ⇌ Farnesyl diphosphate [mitochondria] | several | - | - | -
GCALDtm: Glycoaldehyde mitochondrial transport | Glycolaldehyde [cytosol] ⇌ Glycolaldehyde [mitochondria] | several | - | - | -
GD3tm: Transport of Gd3, Mitochondrial | GD3 (homo sapiens) [cytosol] ⇌ GD3 (homo sapiens) [mitochondria] | several | - | - | -
GLNtm: L-glutamine transport via electroneutral transporter | L-Glutamine [cytosol] ⇌ L-Glutamine [mitochondria] | several | - | - | -
GLU5SAtmc: Glutamate semi-aldehyde transport, mitochondrial | L-Glutamate 5-semialdehyde [mitochondria] ⇌ L-Glutamate 5-semialdehyde [cytosol] | several | - | - | -
GLUTCONtm: Transport of Glutaconate, Mitochondrial | Glutaconate [mitochondria] ⇌ Glutaconate [cytosol] | several | - | - | -
GLXtm: Glyoxylate transport, mitochondrial | Glyoxylate [cytosol] ⇌ Glyoxylate [mitochondria] | several | - | - | -
GLYBtm: Glycine betaine transport via diffusion (mitochondria to cytosol) | Glycine betaine [mitochondria] ⇌ Glycine betaine [cytosol] | several | - | - | -
GLYC3Ptm: Glycerol 3 phosphate shuttle | Glycerol 3-phosphate [cytosol] ⇌ Glycerol 3-phosphate [mitochondria] | several | - | - | -
r2472: Major Facilitator(MFS) TCDB:2.A.1.4.7 | Glycerol 3-phosphate [cytosol] + Phosphate [mitochondria] ⇌ Glycerol 3-phosphate [mitochondria] + Phosphate [cytosol] | several | - | - | -
GLYCtm: Glycerol transport | Glycerol [cytosol] ⇌ Glycerol [mitochondria] | several | - | - | -
GLYt2m: Glycine mitochondrial transport via proton symport | Glycine [cytosol] + H+ [cytosol] ⇌ Glycine [mitochondria] + H+ [mitochondria] | several | - | - | -
GLYtm: Glycine passive transport to mitochondria | Glycine [cytosol] ⇌ Glycine [mitochondria] | several | - | - | -
GSNt2m: Guanosine mitochondrial transport via proton symport | Guanosine [cytosol] + H+ [cytosol] ⇌ Guanosine [mitochondria] + H+ [mitochondria] | several | - | - | -
GSNtm: Guanosine facilated transport in mitochondria | Guanosine [cytosol] ⇌ Guanosine [mitochondria] | several | - | - | -
GTHOXtm: Glutathione(ox)transport,mitochondrial | Oxidized glutathione [cytosol] ⇌ Oxidized glutathione [mitochondria] | several | - | - | -
GTPt2m: GTPGDP translocase  mitochondrial  electroneutral | GDP [mitochondria] + GTP [cytosol] + H+ [cytosol] ⇌ GDP [cytosol] + GTP [mitochondria] + H+ [mitochondria] | several | - | - | -
GUAtm: Guanine mitochondrial transport via diffusion | Guanine [cytosol] ⇌ Guanine [mitochondria] | several | - | - | -
H2O2tm: Hydrogen peroxide transport via diffusion, mitochondria | Hydrogen peroxide [cytosol] ⇌ Hydrogen peroxide [mitochondria] | several | - | - | -
H2Otm: H2O transport  mitochondrial | H2O [cytosol] ⇌ H2O [mitochondria] | several | - | - | -
HEXDPtm: All trans hexaprenyl diphosphate transport  mitochondrial | All trans Hexaprenyl diphosphate [cytosol] ⇌ All trans Hexaprenyl diphosphate [mitochondria] | several | - | - | -
HEXDTRtm: Transport of 7, 10, 13-Hexadecatrienoic Acid into Cytosol | H+ [cytosol] + (Z,Z,Z)-7,10,13-Hexadecatrienoic Acid [mitochondria] ⇌ H+ [mitochondria] + (Z,Z,Z)-7,10,13-Hexadecatrienoic Acid [cytosol] | several | - | - | -
HMGCOAtm: Hydroxymethylglutaryl CoA reversible mitochondrial transport | Hydroxymethylglutaryl CoA [cytosol] ⇌ Hydroxymethylglutaryl CoA [mitochondria] | several | - | - | -
HMR_0166: HMR 0166 | Pentanoyl Coenzyme A [cytosol] ⇌ Pentanoyl Coenzyme A [mitochondria] | several | - | - | -
HMR_0172: HMR 0172 | Heptanoyl Coenzyme A [cytosol] ⇌ Heptanoyl Coenzyme A [mitochondria] | several | - | - | -
HMR_0178: HMR 0178 | Nonanoyl Coenzyme A [cytosol] ⇌ Nonanoyl Coenzyme A [mitochondria] | several | - | - | -
HMR_0182: HMR 0182 | Decanoyl-CoA (n-C10:0CoA) [cytosol] ⇌ Decanoyl-CoA (n-C10:0CoA) [mitochondria] | several | - | - | -
HMR_0185: HMR 0185 | Undecanoyl Coenzyme A [cytosol] ⇌ Undecanoyl Coenzyme A [mitochondria] | several | - | - | -
HMR_0587: HMR 0587 | Cardiolipin (homo sapiens) [cytosol] ⇌ Cardiolipin (homo sapiens) [mitochondria] | several | - | - | -
HMR_0962: HMR 0962 | 5-Hydroperoxy-6-trans-8,11,14-cis-eicosatetraenoate [cytosol] ⇌ 5-Hydroperoxy-6-trans-8,11,14-cis-eicosatetraenoate [mitochondria] | several | - | - | -
HMR_1243: HMR 1243 | 20-COOH-10,11-dihydro-LTB4 [cytosol] ⇌ 20-COOH-10,11-dihydro-LTB4 [mitochondria] | several | - | - | -
HMR_1284: HMR 1284 | 10,11-dihydro-12-epi-leukotriene B4 [cytosol] ⇌ 10,11-dihydro-12-epi-leukotriene B4 [mitochondria] | several | - | - | -
HMR_1620: Cholate Coenzyme A Ligase | 3alpha,7alpha,12alpha-Trihydroxy-5beta-cholestanoate [cytosol] ⇌ 3alpha,7alpha,12alpha-Trihydroxy-5beta-cholestanoate [mitochondria] | several | - | - | -
HMR_1630: 7Alpha-Hydroxycholest-4-En-3-One 12Alpha-Hydroxylase | 3alpha,7alpha,12alpha-Trihydroxy-5beta-cholestanoyl-CoA [cytosol] ⇌ 3alpha,7alpha,12alpha-Trihydroxy-5beta-cholestanoyl-CoA [mitochondria] | several | - | - | -
HMR_1666: Cholate Coenzyme A Ligase | Cholate c [mitochondria] ⇌ Cholate c [cytosol] | several | - | - | -
HMR_1744: HMR 1744 | 5Beta-Cholestan-3Alpha,7Alpha,12Alpha,24(S)-Tetrol [cytosol] ⇌ 5Beta-Cholestan-3Alpha,7Alpha,12Alpha,24(S)-Tetrol [mitochondria] | several | - | - | -
HMR_1745: HMR 1745 | 5Beta-Cholestane-3Alpha,7Alpha,24-Triol [cytosol] ⇌ 5Beta-Cholestane-3Alpha,7Alpha,24-Triol [mitochondria] | several | - | - | -
HMR_1752: HMR 1752 | TetraHCA [mitochondria] ⇌ TetraHCA [cytosol] | several | - | - | -
HMR_1753: HMR 1753 | 3,7,24THCA [mitochondria] ⇌ 3,7,24THCA [cytosol] | several | - | - | -
HMR_1764: HMR 1764 | 27-Hydroxycholesterol [cytosol] ⇌ 27-Hydroxycholesterol [mitochondria] | several | - | - | -
HMR_2127: HMR 2127 | 1-alpha,25-Dihydroxyvitamin D3 [cytosol] ⇌ 1-alpha,25-Dihydroxyvitamin D3 [mitochondria] | several | - | - | -
HMR_4266: HMR 4266 | NMN [cytosol] ⇌ NMN [mitochondria] | several | - | - | -
NMNt2m: NMN mitochondrial transport via proton symport | H+ [cytosol] + NMN [cytosol] ⇌ H+ [mitochondria] + NMN [mitochondria] | several | - | - | -
HMR_4756: HMR 4756 | Protoporphyrin [cytosol] ⇌ Protoporphyrin [mitochondria] | several | - | - | -
HMR_6408: HMR 6408 | Dihydrolipoamide [cytosol] + H+ [cytosol] ⇌ Dihydrolipoamide [mitochondria] + H+ [mitochondria] | several | - | - | -
HMR_7757: HMR 7757 | H+ [cytosol] + Succinyl-CoA [cytosol] ⇌ H+ [mitochondria] + Succinyl-CoA [mitochondria] | several | - | - | -
HMR_7758: HMR 7758 | Choloyl-CoA(4-) [cytosol] + H+ [cytosol] ⇌ Choloyl-CoA(4-) [mitochondria] + H+ [mitochondria] | several | - | - | -
HMR_8505: HMR 8505 | L-Lactaldehyde [cytosol] ⇌ L-Lactaldehyde [mitochondria] | several | - | - | -
HMR_8510: HMR 8510 | (R)-S-Lactoylglutathione [cytosol] ⇌ (R)-S-Lactoylglutathione [mitochondria] | several | - | - | -
HMR_8776: HMR 8776 | Hydroxypyruvate [cytosol] ⇌ Hydroxypyruvate [mitochondria] | several | - | - | -
HMR_9019: HMR 9019 | CDP [cytosol] ⇌ CDP [mitochondria] | several | - | - | -
HMR_9174: HMR 9174 | Itaconate [cytosol] ⇌ Itaconate [mitochondria] | several | - | - | -
HPDECEtm: Transport of Trans-Delta-2-Heptadecanoic Acid, Mitochondrial | H+ [cytosol] + Trans-Delta-2-Heptadecanoic Acid [mitochondria] ⇌ H+ [mitochondria] + Trans-Delta-2-Heptadecanoic Acid [cytosol] | several | - | - | -
HXAt1: Transport of Hexanoate (N-C6:0), Mitochondrial | Hexanoate (n-C6:0) [mitochondria] ⇌ Hexanoate (n-C6:0) [cytosol] | several | - | - | -
Htm: Uncoupling protein | H+ [cytosol] ⇌ H+ [mitochondria] | several | - | - | -
Htm_cho: Uncoupling protein | H+ [intermembrane space of mitochondria] ⇌ H+ [mitochondria] | several | - | - | -
Htmi | H+ [inner mitochondrial compartment] ⇌ H+ [mitochondria] | several | - | - | -
IAMOHtm: Isoamyl alcohol transport  mitochondrial | Isoamyl alcohol [cytosol] ⇌ Isoamyl alcohol [mitochondria] | several | - | - | -
IBUTOHtm: Isobutyl alcohol transport  mitochondrial | Isobutyl alcohol [cytosol] ⇌ Isobutyl alcohol [mitochondria] | several | - | - | -
ID3ACALDtm: Indole 3 acetaldehyde mitochondrial transport via diffusion | Indole 3 acetaldehyde [cytosol] ⇌ Indole 3 acetaldehyde [mitochondria] | several | - | - | -
ILEtmi: Isoleucine transport from mitochondria to cytosol | L-Isoleucine [mitochondria] ⇌ L-Isoleucine [cytosol] | several | - | - | -
IND3ACtm: Indole 3 acetate mitochondrial transport via diffusion | Indole 3 acetate [cytosol] ⇌ Indole 3 acetate [mitochondria] | several | - | - | -
IND3ETHtm: Tryptophol transport  mitochondrial | Indole 3 ethanol [cytosol] ⇌ Indole 3 ethanol [mitochondria] | several | - | - | -
INStm: Inosine facilated transport in mitochondria | Inosine [cytosol] ⇌ Inosine [mitochondria] | several | - | - | -
IPDPtm: Isopentenyl diphosphate transport  mitochondrial | Isopentenyl diphosphate [cytosol] ⇌ Isopentenyl diphosphate [mitochondria] | several | - | - | -
ISOBUTtm: Transport of Isobutyrylglycine into Cytosol | Isobutyrylglycine [mitochondria] ⇌ Isobutyrylglycine [cytosol] | several | - | - | -
LEUt5m: Leucine mitochondrial transport | L-Leucine [cytosol] ⇌ L-Leucine [mitochondria] | several | - | - | -
LPAMtm: Transport of Lipoamide, Mitochondrial | H+ [mitochondria] + Lipoamide [mitochondria] ⇌ H+ [cytosol] + Lipoamide [cytosol] | several | - | - | -
L_LACtcm: L-lactate transport via diffusion (cytosol to mitochondria) | L-Lactate [cytosol] ⇌ L-Lactate [mitochondria] | several | - | - | -
L_LACtm: L lactate transport  mitochondrial | H+ [cytosol] + L-Lactate [cytosol] ⇌ H+ [mitochondria] + L-Lactate [mitochondria] | several | - | - | -
MLTHFtm: 5,10-Methylenetetrahydrofolate transport from the cytosol to the mitochondria | 5,10-Methylenetetrahydrofolate [cytosol] ⇌ 5,10-Methylenetetrahydrofolate [mitochondria] | several | - | - | -
MMALtm: Transport of Methylmalonate, Mitochondrial | Methylmalonate [mitochondria] ⇌ Methylmalonate [cytosol] | several | - | - | -
NACASPtm: N-acetyl-L-aspartate transport (mitochondria to cytosol) | N-Acetyl-L-aspartate [mitochondria] ⇌ N-Acetyl-L-aspartate [cytosol] | several | - | - | -
NACCYStm: Transport of N-Acetyl-L-Cysteine into Cytosol | N-acetyl-L-cysteine [mitochondria] ⇌ N-acetyl-L-cysteine [cytosol] | several | - | - | -
NACVANALAtm: Transport of Acetyl-Vanilalanine | N-Acetylvanilalanine [mitochondria] ⇌ N-Acetylvanilalanine [cytosol] | several | - | - | -
NH4tm: NH3 mitochondrial transport | Ammonium [cytosol] ⇌ Ammonium [mitochondria] | several | - | - | -
O2Stm: Superoxide anion transport via diffusion (mitochondria) | Superoxide anion [cytosol] ⇌ Superoxide anion [mitochondria] | several | - | - | -
O2tm: O2 transport  diffusion | O2 [cytosol] ⇌ O2 [mitochondria] | several | - | - | -
OAAt2m: Oxaloacetate transport  mitochondrial | H+ [cytosol] + Oxaloacetate [cytosol] ⇌ H+ [mitochondria] + Oxaloacetate [mitochondria] | several | - | - | -
OAtm1: Oxaloacetatetransporter,mitochondrion | Oxaloacetate [cytosol] ⇌ Oxaloacetate [mitochondria] | several | - | - | -
OCCOAtm: Octanoyl-CoA transport, diffusion | Octanoyl-CoA (n-C8:0CoA) [cytosol] ⇌ Octanoyl-CoA (n-C8:0CoA) [mitochondria] | several | - | - | -
OCTDP_5tm: OCTDP 5tm | All-trans-Octaprenyl diphosphate (5 repeating units) [cytosol] ⇌ All-trans-Octaprenyl diphosphate (5 repeating units) [mitochondria] | several | - | - | -
PACALDtm: Phenylacetaldehyde transport  mitochondrial | Phenylacetaldehyde [cytosol] ⇌ Phenylacetaldehyde [mitochondria] | several | - | - | -
PAN4Ptm: Panthetheine 4  phosphate reversible mitochondrial transport | Pantetheine 4'-phosphate [cytosol] ⇌ Pantetheine 4'-phosphate [mitochondria] | several | - | - | -
PANTtm: Pantothenate mitochondrial transport | (R)-Pantoate [cytosol] ⇌ (R)-Pantoate [mitochondria] | several | - | - | -
PAPtm: Adenosine 3  5  bisphosphate mitochondrial transport | Adenosine 3',5'-bisphosphate [cytosol] ⇌ Adenosine 3',5'-bisphosphate [mitochondria] | several | - | - | -
PA_HStm: Transport of Phosphatidate, Mitochondrial | Phosphatidic acid (homo sapiens) [cytosol] ⇌ Phosphatidic acid (homo sapiens) [mitochondria] | several | - | - | -
PAtm_SC: Phosphatidate reversible transport  mitochondrial  yeast specific | Phosphatidate yeast specific C3540H6544O800P100 [cytosol] ⇌ Phosphatidate yeast specific C3540H6544O800P100 [mitochondria] | several | - | - | -
PCFLOPm: Phosphatidylcholine flippase | ATP [cytosol] + H2O [cytosol] + Phosphatidylcholine (homo sapiens) [mitochondria] ⇌ ADP [cytosol] + H+ [cytosol] + Phosphatidylcholine (homo sapiens) [cytosol] + Phosphate [cytosol] | several | - | - | -
PCFLOPm_cho: Phosphatidylcholine flippase | ATP [cytosol] + H2O [cytosol] + Phosphatidylcholine [mitochondria] ⇌ ADP [cytosol] + H+ [cytosol] + Phosphatidylcholine [cytosol] + Phosphate [cytosol] | several | - | - | -
PEFLIPm: Phosphatidylethanolamine flippase | ATP [cytosol] + H2O [cytosol] + Phosphatidylethanolamine (homo sapiens) [cytosol] ⇌ ADP [cytosol] + H+ [cytosol] + Phosphatidylethanolamine (homo sapiens) [mitochondria] + Phosphate [cytosol] | several | - | - | -
PE_HStm: Phosphatidylethanolamine scramblase | Phosphatidylethanolamine (homo sapiens) [cytosol] ⇌ Phosphatidylethanolamine (homo sapiens) [mitochondria] | several | - | - | -
PEFLIPm_cho: Phosphatidylethanolamine flippase | ATP [cytosol] + H2O [cytosol] + Phosphatidylethanolamine [cytosol] ⇌ ADP [cytosol] + H+ [cytosol] + Phosphatidylethanolamine [mitochondria] + Phosphate [cytosol] | several | - | - | -
PE_CHOtm: Phosphatidylethanolamine scramblase | Phosphatidylethanolamine [cytosol] ⇌ Phosphatidylethanolamine [mitochondria] | several | - | - | -
PENDPtm: All trans Pentaprenyl diphosphate transport  mitochondrial | All trans Pentaprenyl diphosphate C25H41O7P2 [cytosol] ⇌ All trans Pentaprenyl diphosphate C25H41O7P2 [mitochondria] | several | - | - | -
PEtm_SC: Phosphatidylethanolamine mitochondrial transport  yeast specific | Phosphatidylethanolamine yeast specific C3740H7244N100O800P100 [cytosol] ⇌ Phosphatidylethanolamine yeast specific C3740H7244N100O800P100 [mitochondria] | several | - | - | -
PGLYCtm: Transport of Phosphatidylglycerol, Endoplasmatic Reticulum | Phosphatidylglycerol (homo sapiens) [mitochondria] ⇌ Phosphatidylglycerol (homo sapiens) [cytosol] | several | - | - | -
PGP_hs_tm: Transport of Phosphatidyl Glycerol Phosphate, Mitochondrial | Phosphatidyl glycerol phosphate (homo sapiens) [mitochondria] ⇌ Phosphatidyl glycerol phosphate (homo sapiens) [cytosol] | several | - | - | -
PHEACGLYtm: Transport of Phenylacetylglycine, Mitochondrial | Phenylacetylglycine [mitochondria] ⇌ Phenylacetylglycine [cytosol] | several | - | - | -
PHEMEtm: Protoheme transport (mitochondria) | Protoheme [mitochondria] ⇌ Protoheme [cytosol] | several | - | - | -
PHEt2m: Phenylalanine mitochondrial transport via proton symport | H+ [mitochondria] + L-Phenylalanine [mitochondria] ⇌ H+ [cytosol] + L-Phenylalanine [cytosol] | several | - | - | -
r1456: Transport reaction | H+ [cytosol] + L-Phenylalanine [mitochondria] ⇌ H+ [mitochondria] + L-Phenylalanine [cytosol] | several | - | - | -
PHPYRtm: Transport of Phenylpyruvate via Proton Symport, Mitochondrial | H+ [mitochondria] + Phenylpyruvate [mitochondria] ⇌ H+ [cytosol] + Phenylpyruvate [cytosol] | several | - | - | -
PIt2m: Phosphate transporter  mitochondrial | H+ [cytosol] + Phosphate [cytosol] ⇌ H+ [mitochondria] + Phosphate [mitochondria] | several | - | - | -
PIt5m: Phosphate transport via hydroxide ion symport  mitochondrial | Hydroxide ion HO [mitochondria] + Phosphate [cytosol] ⇌ Hydroxide ion HO [cytosol] + Phosphate [mitochondria] | several | - | - | -